AGORA 1.03 Mitsuokella jalaludinii DSM 13811: Reactions with no subsystem
Organism: Mitsuokella jalaludinii DSM 13811
13 reactions and 21 genes.

1. ATP synthase (four protons for one ATP)
   ADP [cytosol] + 4 H+ [extracellular space] + phosphate [cytosol] → ATP [cytosol] + H2O [cytosol] + 3 H+ [cytosol]
   Genes: g.241944.CDS.484 and g.241944.CDS.800 and g.241944.CDS.45 and unknown genes and g.241944.CDS.413 and g.241944.CDS.320 and unknown gene

2. cytochrome oxidase bd (ubiquinol-8: 2 protons)
   2 H+ [cytosol] + 0.5 O2 [cytosol] + Ubiquinol-8 [cytosol] → H2O [cytosol] + 2 H+ [extracellular space] + Ubiquinone-8 [cytosol]
   Genes: (g.241944.CDS.1465 and g.241944.CDS.1747) or (g.241944.CDS.521 and g.241944.CDS.574 and unknown genes and g.241944.CDS.1518 and unknown genes

3. formate dehydrogenase (quinone-8: 2 protons), EC 1.2.2.1
   Formate [cytosol] + 3 H+ [cytosol] + Ubiquinone-8 [cytosol] → CO2 [cytosol] + 2 H+ [extracellular space] + Ubiquinol-8 [cytosol]
   Genes: g.241944.CDS.1671 and unknown genes and g.241944.CDS.1547 and unknown genes and g.241944.CDS.1318

4. hydrogenase (ubiquinone-8: 2 protons)
   Hydrogen [cytosol] + 2 H+ [cytosol] + Ubiquinone-8 [cytosol] → 2 H+ [extracellular space] + Ubiquinol-8 [cytosol]
   Genes: (g.241944.CDS.1129 and g.241944.CDS.1117) or unknown genes and g.241944.CDS.1747 and g.241944.CDS.1157 and unknown gene)

5. Hydrogenase (Demethylmenaquinone-8: 2 protons), EC 1.18.99.1
   2-Demethylmenaquinone 8 + Hydrogen → 2-Demethylmenaquinol 8  (cytosol)
   Genes: g.241944.CDS.1129 and g.241944.CDS.1117

6. NADH dehydrogenase (ubiquinone-8 )
   H+ + NADH + Ubiquinone-8 → NAD+ + Ubiquinol-8  (cytosol)
   Genes: g.241944.CDS.1397 or g.241944.CDS.1579

7. NADH dehydrogenase (ubiquinone-8 & 3.5 protons), EC 1.6.5.3
   4.5 H+ [cytosol] + NADH [cytosol] + Ubiquinone-8 [cytosol] → 3.5 H+ [extracellular space] + NAD+ [cytosol] + Ubiquinol-8 [cytosol]
   Genes: unknown gene and g.241944.CDS.772 and unknown genes and g.241944.CDS.209 and unknown genes

8. NADH dehydrogenase (demethylmenaquinone-8 & 0 protons)
   2-Demethylmenaquinone 8 + H+ + NADH → 2-Demethylmenaquinol 8 + NAD+  (cytosol)
   Genes: g.241944.CDS.1579 or g.241944.CDS.1397

9. Cytochrome c nitrite reductase
   6 Ferricytochrome c + 2 H2O + Ammonium ⇌ 6 Ferrocytochrome C + 8 H+ + Nitrite  (cytosol)
   Genes: g.241944.CDS.324

10. cytochrome oxidase bd (menaquinol-8: 2 protons)
   2 H+ [cytosol] + Menaquinol 8 [cytosol] + 0.5 O2 [cytosol] → H2O [cytosol] + 2 H+ [extracellular space] + Menaquinone 8 [cytosol]
   Genes: g.241944.CDS.1747 or g.241944.CDS.1465 or g.241944.CDS.574 or g.241944.CDS.521

11. Hydrogenase (menaquinone8: 2 protons)
   Hydrogen [cytosol] + 2 H+ [cytosol] + Menaquinone 8 [cytosol] → 2 H+ [extracellular space] + Menaquinol 8 [cytosol]
   Genes: g.241944.CDS.1129 and g.241944.CDS.1117

12. NADH dehydrogenase (menaquinone-8 & 0 protons)
   H+ + Menaquinone 8 + NADH → Menaquinol 8 + NAD+  (cytosol)
   Genes: g.241944.CDS.1397 or g.241944.CDS.1579

13. biomass420
   0.0030965 10-Formyltetrahydrofolate + 0.0030965 2-Demethylmenaquinone 8 + 0.0030965 5-Methyltetrahydrofolate + 0.0030965 acyl carrier protein + 0.025011 Peptidoglycan polymer (n subunits) + 0.0030965 Adenosylcobalamin + 0.42793 L-alanine + 0.0030965 S-Adenosyl-L-methionine + 0.2467 L-argininium(1+) + 0.20083 L-asparagine + 0.20083 L-aspartate(1-) + 40.1102 ATP + 0.0030965 calcium(2+) + 0.0030965 Chloride + 0.010648 cardiolipin (tetraoctadecanoyl, n-C18:0) + 0.010648 cardiolipin (14-methyl-hexadecanoyl, anteiso-C17) + 0.010648 cardiolipin (15-methyl-hexadecanoyl, iso-C17) + 0.0030965 CoA + 0.0030965 Co2+ + 0.025011 core oligosaccharide lipid A + 0.084104 CTP + 0.0030965 Cu2+ + 0.076146 L-cysteine + 0.013435 dATP + 0.018604 dCTP + 0.018604 dGTP + DNA replication + 0.013435 dTTP + 0.0030965 FAD + 0.0030965 Fe2+ + 0.0030965 Fe3+ + 0.21909 L-glutamine + 0.21909 L-glutamate(1-) + 0.50987 Glycine + 0.0030965 Reduced glutathione + 0.13541 GTP + 35.5403 H2O + 0.079264 L-histidine + 0.2418 L-isoleucine + 0.0030965 potassium + 0.37539 L-leucine + 0.28544 L-lysinium(1+) + 0.1278 L-methionine + 0.0030965 magnesium + 0.0030965 Mn2+ + 0.0030965 Menaquinone 8 + 0.0030965 NAD+ + 0.0030965 NADP+ + 0.010648 phosphatidylethanolamine (dioctadecanoyl, n-C18:0) + 0.010648 Phosphatidylethanolamine (14-methyl-hexadecanoyl, anteiso-C17) + 0.010648 Phosphatidylethanolamine (15-methyl-hexadecanoyl, iso-C17) + 0.010648 Phosphatidylglycerol (dioctadecanoyl, n-C18:0) + 0.010648 Phosphatidylglycerol (14-methyl-hexadecanoyl, anteiso-C17) + 0.010648 Phosphatidylglycerol (15-methyl-hexadecanoyl, iso-C17) + 0.15452 L-phenylalanine + 0.0030965 Protoheme + 0.18435 L-proline + Protein biosynthesis + 0.0030965 Putrescine + 0.0030965 Pyridoxal 5-phosphate + 0.0030965 Ubiquinone-8 + 0.0030965 Riboflavin + RNA transcription + 0.17946 L-serine + 0.0030965 Siroheme + 0.0030965 sulfate + 0.0030965 Spermidine + 0.0030965 5,6,7,8-Tetrahydrofolate + 0.0030965 Thiamine diphosphate + 0.21107 L-threonine + 0.047202 L-tryptophan + 0.12068 L-tyrosine + 0.025011 Undecaprenyl diphosphate + 0.090832 UTP + 0.35223 L-valine + 0.0030965 Zinc → 0.025011 Peptidoglycan polymer (n-1 subunits) + 40 ADP + 0.0030965 apoprotein + Produced biomass + 0.0030965 Cobinamide + 0.0030965 5,6-Dimethylbenzimidazole + 40 H+ + 39.9969 phosphate + 0.4846 Diphosphate  (cytosol)